Transport, extracellular in an organism or community that the file does not name
Subsystem of SRR9222002.asm1 (Gibbons-Lab/2021_microbiome_course_data), a genome-scale metabolic model of an organism or community that the file does not name. It holds 44 reactions and 28 genes.
The model file names no subsystems; reactions are grouped by the subsystem or pathway that their identifiers have in BiGG, VMH, KEGG or MetaCyc, so a group may be only a fragment of its pathway.

reaction | equation | compartment | EC | gene rule | PMID
Acetaldehyde reversible transport | Acetaldehyde [extracellular space] <=> Acetaldehyde [cytosol] | several | - | none (spontaneous) | -
Transport of N-Acetyl-L-Glutamate, Diffusion | N-Acetyl-L-glutamate [cytosol] <=> N-Acetyl-L-glutamate [extracellular space] | several | - | - | -
L alanine reversible transport via proton symport | L-Alanine [extracellular space] + H+ [extracellular space] => L-Alanine [cytosol] + H+ [cytosol] | several | - | k141_93_26 | -
Alanine-Sodium symporter | L-Alanine [extracellular space] + Sodium [extracellular space] => L-Alanine [cytosol] + Sodium [cytosol] | several | - | k141_69_82 or k141_93_26 or k141_93_31 | -
L arganine reversible transport via proton symport | L-Arginine [extracellular space] + H+ [extracellular space] => L-Arginine [cytosol] + H+ [cytosol] | several | - | k141_69_82 | -
ARGtiDF | L-Arginine [extracellular space] <=> L-Arginine [cytosol] | several | - | k141_69_82 | -
L-asparagine transport in via sodium symport | L-Asparagine [extracellular space] + Sodium [extracellular space] => L-Asparagine [cytosol] + Sodium [cytosol] | several | - | k141_93_31 | -
Benzoate transport (diffusion) | Benzoate [extracellular space] <=> Benzoate [cytosol] | several | - | none (spontaneous) | -
CAATPS | ATP [cytosol] + 2 Calcium [cytosol] + H2O [cytosol] => ADP [cytosol] + 2 Calcium [extracellular space] + H+ [extracellular space] + Phosphate [cytosol] | several | - | k141_97_90 | -
CO2 transporter via diffusion | CO2 [extracellular space] <=> CO2 [cytosol] | several | - | k141_26_20 (can also be spontaneous) | -
Cytidine transport in via sodium symport | Cytidine [extracellular space] + Sodium [extracellular space] => Cytidine [cytosol] + Sodium [cytosol] | several | - | k141_26_30 | -
Deoxyadenosine transport in via proton symport | Deoxyadenosine [extracellular space] + H+ [extracellular space] => Deoxyadenosine [cytosol] + H+ [cytosol] | several | - | k141_26_30 | -
Deoxycytidine transport in via proton symport | Deoxycytidine [extracellular space] + H+ [extracellular space] => Deoxycytidine [cytosol] + H+ [cytosol] | several | - | k141_26_30 | -
Deoxyribose transport via ABC system | ATP [cytosol] + Deoxyribose [extracellular space] + H2O [cytosol] => ADP [cytosol] + Deoxyribose [cytosol] + H+ [cytosol] + Phosphate [cytosol] | several | - | k141_50_26 | -
Deoxyuridine transport in via proton symport | Deoxyuridine [extracellular space] + H+ [extracellular space] => Deoxyuridine [cytosol] + H+ [cytosol] | several | - | k141_26_30 | -
Iron  II  transport | Fe2+ [extracellular space] => Fe2+ [cytosol] | several | - | k141_18_25 or k141_24_19 or k141_66_41 or k141_75_13 or k141_99_49 | -
D-glucose transport in via proton symport | D-Glucose [extracellular space] + H+ [extracellular space] => D-Glucose [cytosol] + H+ [cytosol] | several | - | k141_52_121 | -
Glyceraldehyde facilitated diffusion | D-Glyceraldehyde [extracellular space] <=> D-Glyceraldehyde [cytosol] | several | - | k141_26_20 | -
Glycerol transport via channel | Glycerol [cytosol] <=> Glycerol [extracellular space] | several | - | k141_26_20 | -
Glycine reversible transport via proton symport | Glycine [extracellular space] + H+ [extracellular space] => Glycine [cytosol] + H+ [cytosol] | several | - | k141_93_26 | -
Glycine transport via sodium symport | Glycine [extracellular space] + Sodium [extracellular space] => Glycine [cytosol] + Sodium [cytosol] | several | - | k141_93_31 | -
Guanine transport | Guanine [extracellular space] <=> Guanine [cytosol] | several | - | k141_24_9 | -
H2O transport via diffusion | H2O [extracellular space] <=> H2O [cytosol] | several | - | k141_26_20 (can also be spontaneous) | -
Potassium reversible transport  via proton symport | H+ [extracellular space] + Potassium [extracellular space] => H+ [cytosol] + Potassium [cytosol] | several | - | k141_20_81 | -
Lactose transport via proton symport | H+ [extracellular space] + Lactose [extracellular space] => H+ [cytosol] + Lactose [cytosol] | several | - | - | -
LYStiDF | L-Lysine [extracellular space] <=> L-Lysine [cytosol] | several | - | k141_69_82 | -
D mannose transport in via proton symport | H+ [extracellular space] + D-Mannose [extracellular space] => H+ [cytosol] + D-Mannose [cytosol] | several | - | k141_20_85 | -
Sodium transport (uniport) | Sodium [extracellular space] => Sodium [cytosol] | several | - | k141_99_169 | -
Sodium proton antiporter  HNA is 11 | H+ [extracellular space] + Sodium [cytosol] => H+ [cytosol] + Sodium [extracellular space] | several | - | k141_20_162 or k141_21_80 or k141_24_76 or k141_42_24 or k141_54_95 or k141_54_96 or k141_99_169 | -
Nicotinamide acid uptake | Nicotinamide [extracellular space] <=> Nicotinamide [cytosol] | several | - | - | -
NO transport (diffusion) | Nitric oxide [extracellular space] <=> Nitric oxide [cytosol] | several | - | - | -
Octadecenoate  n C181  transport in via uniport | Octadecenoate (n-C18:1) [extracellular space] <=> Octadecenoate (n-C18:1) [cytosol] | several | - | - | -
Ornithine transport via diffusion | Ornithine [extracellular space] <=> Ornithine [cytosol] | several | - | k141_69_82 | -
Heme transport | Protoheme [extracellular space] <=> Protoheme [cytosol] | several | - | - | -
Phosphate reversible transport via symport | H+ [extracellular space] + Phosphate [extracellular space] => H+ [cytosol] + Phosphate [cytosol] | several | - | k141_24_42 | -
L proline reversible transport via proton symport | H+ [extracellular space] + L-Proline [extracellular space] => H+ [cytosol] + L-Proline [cytosol] | several | - | k141_80_10 | -
Spermidine transport in via proton antiport | H+ [extracellular space] + Spermidine [cytosol] => H+ [cytosol] + Spermidine [extracellular space] | several | - | - | -
Succinate transport via proton symport | H+ [extracellular space] + Succinate [extracellular space] => H+ [cytosol] + Succinate [cytosol] | several | - | k141_62_18 | -
Thymidine transport in via sodium symport | Sodium [extracellular space] + Thymidine [extracellular space] => Sodium [cytosol] + Thymidine [cytosol] | several | - | k141_26_30 | -
Thymine reversible transport via facilated diffusion | Thymine [extracellular space] <=> Thymine [cytosol] | several | - | k141_24_9 | -
Uracil transport via facilated diffusion | Uracil [extracellular space] <=> Uracil [cytosol] | several | - | k141_24_9 | -
Urea transport via facilitate diffusion | Urea [extracellular space] <=> Urea [cytosol] | several | - | k141_26_20 | -
Uridine transport in via proton symport | H+ [extracellular space] + Uridine [extracellular space] => H+ [cytosol] + Uridine [cytosol] | several | - | k141_26_30 | -
D xylose reversible transport | D-Xylose [extracellular space] <=> D-Xylose [cytosol] | several | - | k141_52_77 or k141_60_7 | -

Genes: k141_93_26, k141_69_82, k141_93_31, k141_97_90, k141_26_20, k141_26_30, k141_50_26, k141_18_25, k141_24_19, k141_66_41, k141_75_13, k141_99_49, k141_52_121, k141_24_9, k141_20_81, k141_20_85, k141_99_169, k141_20_162, k141_21_80, k141_24_76, k141_42_24, k141_54_95, k141_54_96, k141_24_42, k141_80_10, k141_62_18, k141_52_77, k141_60_7